823.3332 (emmamglass/ProbioticsAndWomensHealth): Cyanoamino acid metabolism
Organism: Parabacteroides distasonis
3 reactions and 14 genes.
The model file names no subsystems; reactions are grouped by the subsystem or pathway that their identifiers have in BiGG, VMH, KEGG or MetaCyc, so a group may be only a fragment of its pathway.
The model names genes by KEGG entries, such as pdi:BDI_3067. These are probably homologs, not this organism's own genes.

1. (R)-Prunasin beta-D-glucohydrolase (rxn15343_c), EC 3.2.1.118
   H2O + (R)-Prunasin <=> Mandelonitrile + ALPHA-D-GLUCOSE  (cytosol)
   Genes: pdi:BDI_3067 or parc:CI960_13190 or pdi:BDI_3104 or bis:DXK01_002960 or dori:FH5T_00890 or pdi:BDI_1208 or salh:HMF8227_00894 or parc:CI960_18370 or mfol:DXT68_14260 or parc:CI960_21530 or bvs:BARVI_10635 or cja:CJA_1140 or bfs:BF9343_2818

2. amygdalin beta-glucosidase (rxn15387_c), EC 3.2.1.117
   (R)-Prunasin + ALPHA-D-GLUCOSE <=> (R)-Amygdalin + H2O  (cytosol)
   Genes: pdi:BDI_3067 or parc:CI960_13190 or pdi:BDI_3104 or bis:DXK01_002960 or dori:FH5T_00890 or pdi:BDI_1208 or salh:HMF8227_00894 or parc:CI960_18370 or mfol:DXT68_14260 or parc:CI960_21530 or bvs:BARVI_10635 or cja:CJA_1140 or bfs:BF9343_2818

3. (5-Glutamyl)-peptide:amino-acid 5-glutamyltransferase (rxn02791_c), EC 2.3.2.2
   L-3-Cyanoalanine + L-Glutamate <=> gamma-Glutamyl-beta-cyanoalanine + H2O  (cytosol)
   Genes: abac:LuPra_05588